Methane metabolism in Pseudomonas putida KT2440
Subsystem of RA3 (SystemsBioinformatics/pub-data), a genome-scale metabolic model of Pseudomonas putida KT2440. It holds 11 reactions and 14 genes.

1. D-Fructose-1,6-bisphosphate 1-phosphohydrolase, EC 3.1.3.11
   H2O + D-Fructose 1,6-bisphosphate <=> Orthophosphate + D-Fructose 6-phosphate  (system)
   Genes: PP_5040

2. D-fructose-1,6-bisphosphate D-glyceraldehyde-3-phosphate-lyase (glycerone-phosphate-forming), EC 4.1.2.13
   D-Fructose 1,6-bisphosphate <=> Glycerone phosphate + D-Glyceraldehyde 3-phosphate  (system)
   Genes: PP_4960

3. trimethylamine:electron-transferring flavoprotein oxidoreductase(demethylating), EC 1.5.8.2
   H2O + Trimethylamine + Electron-transferring flavoprotein <=> Formaldehyde + Dimethylamine + Reduced electron-transferring flavoprotein  (system)
   Genes: PP_0310 or PP_2869

4. methylamine:amicyanin oxidoreductase (deaminating), EC 1.4.9.1
   H2O + Methylamine + 2 Amicyanin <=> Ammonia + Formaldehyde + 2 H+ + 2 Reduced amicyanin  (system)
   Genes: PP_5602

5. dimethylamine:electron-transferring flavoprotein oxidoreductase, EC 1.5.8.1
   H2O + Dimethylamine + Electron-transferring flavoprotein <=> Formaldehyde + Methylamine + Reduced electron-transferring flavoprotein  (system)
   Genes: PP_0310 or PP_2869

6. S-(hydroxymethyl)glutathione dehydrogenase, EC 1.1.1.284
   NAD+ + S-(Hydroxymethyl)glutathione <=> NADH + H+ + S-Formylglutathione  (system)
   Genes: PP_1616

7. S-Formylglutathione hydrolase, EC 3.1.2.12
   H2O + S-Formylglutathione <=> Glutathione + Formate  (system)
   Genes: PP_1617

8. carbon-monoxide,water:ferredoxin oxidoreductase, EC 1.2.7.4
   H2O + Oxidized ferredoxin + CO <=> CO2 + Reduced ferredoxin  (system)
   Genes: PP_2477 or PP_3622 or PP_4234

9. 5,10-methylenetetrahydromethanopterin:glycine hydroxymethyltransferase, EC 2.1.2.1
   L-Serine + 5,6,7,8-Tetrahydromethanopterin <=> H2O + Glycine + 5,10-Methylenetetrahydromethanopterin  (system)
   Genes: PP_0322 or PP_0671

10. L-glutamate:coenzyme gamma-F420-2 (ADP-forming), EC 6.3.2.32
   ATP + L-Glutamate + Coenzyme F420 <=> ADP + Orthophosphate + Coenzyme F420-3  (system)
   Genes: PP_0248

11. L-alanine:(5-formylfuran-3-yl)methyl-phosphate aminotransferase, EC 2.6.1.108
   L-Alanine + (5-Formylfuran-3-yl)methyl phosphate => Pyruvate + [5-(Aminomethyl)furan-3-yl]methyl phosphate  (system)
   Genes: PP_4692